Lactobacillus parabuchneri strain FAM23164 (Tjmoutinho/Lactobacillus): Valine, leucine and isoleucine degradation
Organism: Lentilactobacillus parabuchneri
5 reactions and 6 genes.
The model file names no subsystems; reactions are grouped by the subsystem or pathway that their identifiers have in BiGG, VMH, KEGG or MetaCyc, so a group may be only a fragment of its pathway.

reaction | equation | compartment | EC | gene rule | PMID
(2S,3S)-3-hydroxy-2-methylbutanoyl-CoA:NAD+ oxidoreductase | NAD + 2-methyl-3-hydroxy-butyryl-CoA ⇌ NADH + H+ + 2-Methylacetoacetyl-CoA | cytosol | 1.1.1.178, 1.1.1.35 | (152331_._30_._peg_._1059 or 152331_._30_._peg_._1866 or 152331_._30_._peg_._946) or (152331_._30_._peg_._1059 or 152331_._30_._peg_._1866 or 152331_._30_._peg_._946) | -
acetyl-CoA:propanoyl-CoA 2-C-acetyltransferase | Acetyl-CoA + Propionyl-CoA ⇌ CoA + 2-Methylacetoacetyl-CoA | cytosol | 2.3.1.16, 2.3.1.9 | 152331_._30_._peg_._1180 | -
L-Isoleucine:2-oxoglutarate aminotransferase | 2-Oxoglutarate + L-Isoleucine ⇌ L-Glutamate + 3MOP | cytosol | 2.6.1.42 | 152331_._30_._peg_._222 or 152331_._30_._peg_._223 | -
L-Valine:2-oxoglutarate aminotransferase | 2-Oxoglutarate + L-Valine ⇌ L-Glutamate + 3-Methyl-2-oxobutanoate | cytosol | 2.6.1.42, 2.6.1.6 | 152331_._30_._peg_._222 or 152331_._30_._peg_._223 | -
L-Leucine:2-oxoglutarate aminotransferase | 2-Oxoglutarate + L-Leucine ⇌ L-Glutamate + 4MOP | cytosol | 2.6.1.42, 2.6.1.6, 2.6.1.67 | 152331_._30_._peg_._222 or 152331_._30_._peg_._223 | -